Path2Models BMID000000142688: Folate biosynthesis
Organism: Tepidanaerobacter acetatoxydans (strain DSM 21804 / JCM 16047 / Re1)
9 reactions and 5 genes.
The model assigns no subsystems; reactions are grouped by the KEGG pathway of their KEGG reaction, so a group may be only a fragment of its pathway. Arrows are two-way because the pipeline did not curate directions.

1. 7,8-dihydropteroate:L-glutamate ligase (ADP-forming) (MNXR32670_i), EC 6.3.2.12, 6.3.2.17
   H(+) + dihydrofolate(2-) + ADP + phosphate ⇌ ATP + L-glutamate + 7,8-dihydropteroate  (intracellular)
   Genes: TEPIRE1_17100

2. 2-amino-4-hydroxy-6-hydroxymethyl-7,8-dihydropteridine-diphosphate:4-aminobenzoate 2-amino-4-hydroxydihydropteridine-6-methenyltransferase (MNXR55231_i), EC 2.5.1.15
   2-Amino-4-hydroxy-6-hydroxymethyl-7,8-dihydropteridine diphosphate + 4-aminobenzoate ⇌ diphosphate(3-) + 7,8-dihydropteroate  (intracellular)
   Genes: TEPIRE1_25940

3. 2-amino-4-hydroxy-6-hydroxymethyl-7,8-dihydropteridine:4-aminobenzoate 2-amino-4-hydroxydihydropteridine-6-methenyltransferase (MNXR1587_i), EC 2.5.1.15
   H2O + 7,8-dihydropteroate ⇌ 4-aminobenzoate + 2-amino-6-(hydroxymethyl)-7,8-dihydropteridin-4-ol  (intracellular)
   Genes: TEPIRE1_25940

4. ATP:2-amino-4-hydroxy-6-hydroxymethyl-7,8-dihydropteridine 6'-pyrophosphotransferase (MNXR55638_i), EC 2.7.6.3
   H(+) + 2-Amino-4-hydroxy-6-hydroxymethyl-7,8-dihydropteridine diphosphate + AMP ⇌ ATP + 2-amino-6-(hydroxymethyl)-7,8-dihydropteridin-4-ol  (intracellular)
   Genes: TEPIRE1_25950

5. Tetrahydrofolyl-[Glu](n):L-glutamate gamma-ligase (ADP-forming) (MNXR36005_i), EC 6.3.2.17
   Tetrahydrofolyl-[Glu](n) + ATP + L-glutamate ⇌ Tetrahydrofolyl-[Glu](n) + ADP + phosphate  (intracellular)
   Genes: TEPIRE1_17100

6. Tetrahydrofolate:L-glutamate gamma-ligase (ADP-forming) (MNXR55940_i), EC 6.3.2.17
   ATP + (6S)-5,6,7,8-tetrahydrofolate + L-glutamate ⇌ a tetrahydrofolate-glutamate + ADP + phosphate  (intracellular)
   Genes: TEPIRE1_17100

7. 2-Amino-4-hydroxy-6-(erythro-1,2,3-trihydroxypropyl) dihydropteridine triphosphate phosphohydrolase (alkaline optimum) (MNXR603_i), EC 3.1.3.1
   3 H2O + 7,8-dihydroneopterin 3'-triphosphate(4-) ⇌ 2 H(+) + 3 phosphate + 7,8-dihydroneopterin  (intracellular)
   Genes: TEPIRE1_1830

8. 2-amino-4-hydroxy-6-(erythro-1,2,3-trihydroxypropyl) dihydropteridine triphosphate lyase (MNXR4511_i), EC 4.2.3.12
   H(+) + triphosphate(4-) + 6-pyruvoyl-5,6,7,8-tetrahydropterin ⇌ H(+) + 7,8-dihydroneopterin 3'-triphosphate(4-)  (intracellular)
   Genes: TEPIRE1_25910

9. 7,8-dihydroneopterin 3'-triphosphate acetaldehyde-lyase (6-carboxy-5,6,7,8-tetrahydropterin and triphosphate-forming) (MNXR19140_i), EC 4.1.2.50
   H(+) + H2O + 7,8-dihydroneopterin 3'-triphosphate(4-) ⇌ 2 H(+) + 6-carboxy-5,6,7,8-tetrahydropterin + triphosphate(4-) + acetaldehyde  (intracellular)
   Genes: TEPIRE1_25910